Transport, periplasmatic in Campylobacter coli 317 04
Subsystem of AGORA2 Campylobacter coli 317 04, a genome-scale metabolic model of Campylobacter coli 317 04, version 2.01. It holds 225 reactions.

1. (S)-propane-1,2-diol diffusion extracellular to periplasm
   (S)-propane-1,2-diol [extracellular space] <=> (S)-propane-1,2-diol [periplasm]

2. S-Propane-1,2-diol facilitated transport, periplasmatic
   (S)-propane-1,2-diol [periplasm] <=> (S)-propane-1,2-diol [cytosol]

3. 2-Demethylmenaquinone 8 diffusion extracellular to periplasm
   2-Demethylmenaquinone 8 [extracellular space] <=> 2-Demethylmenaquinone 8 [periplasm]

4. 2-Demethylmenaquinone 8 uptake via ABC transporter, periplasmatic
   2-Demethylmenaquinone 8 [periplasm] + ATP [cytosol] + H2O [cytosol] => 2-Demethylmenaquinone 8 [cytosol] + ADP [cytosol] + H+ [cytosol] + phosphate [cytosol]

5. 7-Aminoclonazepam diffusion extracellular to periplasm
   7-Aminoclonazepam [extracellular space] <=> 7-Aminoclonazepam [periplasm]

6. 7-Aminoclonazepam transport, reversible, hypothetical reaction, periplasmatic
   7-Aminoclonazepam [periplasm] <=> 7-Aminoclonazepam [cytosol]

7. acetate diffusion extracellular to periplasm
   Acetate [extracellular space] <=> Acetate [periplasm]

8. acetate transporter, periplasmatic
   Acetate [periplasm] <=> Acetate [cytosol]

9. Adenine diffusion extracellular to periplasm
   Adenine [extracellular space] <=> Adenine [periplasm]

10. 2-Oxoglutarate diffusion extracellular to periplasm
   2-Oxoglutarate [extracellular space] <=> 2-Oxoglutarate [periplasm]

11. 2-oxoglutarate reversible transport via symport, periplasmatic
   2-Oxoglutarate [periplasm] + H+ [periplasm] <=> 2-Oxoglutarate [cytosol] + H+ [cytosol]

12. L-alanyl-L-aspartate diffusion extracellular to periplasm
   L-alanyl-L-aspartate [extracellular space] <=> L-alanyl-L-aspartate [periplasm]

13. L-alanyl-L-aspartate transport via ABC system, periplasmatic
   L-alanyl-L-aspartate [periplasm] + ATP [cytosol] + H2O [cytosol] => ADP [cytosol] + L-alanyl-L-aspartate [cytosol] + H+ [cytosol] + phosphate [cytosol]

14. L-alanyl-L-glutamine diffusion extracellular to periplasm
   L-alanyl-L-glutamine [extracellular space] <=> L-alanyl-L-glutamine [periplasm]

15. L-alanyl-L-glutamine transport via ABC system, periplasmatic
   L-alanyl-L-glutamine [periplasm] + ATP [cytosol] + H2O [cytosol] => ADP [cytosol] + L-alanyl-L-glutamine [cytosol] + H+ [cytosol] + phosphate [cytosol]

16. L-alanyl-L-glutamate diffusion extracellular to periplasm
   L-alanyl-L-glutamate [extracellular space] <=> L-alanyl-L-glutamate [periplasm]

17. L-alanyl-L-glutamate transport via ABC system, periplasmatic
   L-alanyl-L-glutamate [periplasm] + ATP [cytosol] + H2O [cytosol] => ADP [cytosol] + L-alanyl-L-glutamate [cytosol] + H+ [cytosol] + phosphate [cytosol]

18. L-alanylglycine diffusion extracellular to periplasm
   L-alanylglycine [extracellular space] <=> L-alanylglycine [periplasm]

19. L-alanylglycine transport via ABC system, periplasmatic
   L-alanylglycine [periplasm] + ATP [cytosol] + H2O [cytosol] => ADP [cytosol] + L-alanylglycine [cytosol] + H+ [cytosol] + phosphate [cytosol]

20. L-alanyl-L-histidine diffusion extracellular to periplasm
   L-alanyl-L-histidine [extracellular space] <=> L-alanyl-L-histidine [periplasm]

21. L-alanyl-L-histidine transport via ABC system, periplasmatic
   L-alanyl-L-histidine [periplasm] + ATP [cytosol] + H2O [cytosol] => ADP [cytosol] + L-alanyl-L-histidine [cytosol] + H+ [cytosol] + phosphate [cytosol]

22. L-alanyl-L-leucine diffusion extracellular to periplasm
   L-alanyl-L-leucine [extracellular space] <=> L-alanyl-L-leucine [periplasm]

23. L-alanyl-L-leucine transport via ABC system, periplasmatic
   L-alanyl-L-leucine [periplasm] + ATP [cytosol] + H2O [cytosol] => ADP [cytosol] + L-alanyl-L-leucine [cytosol] + H+ [cytosol] + phosphate [cytosol]

24. L-alanyl-L-threonine diffusion extracellular to periplasm
   L-alanyl-L-threonine [extracellular space] <=> L-alanyl-L-threonine [periplasm]

25. L-alanyl-L-threonine transport via ABC system, periplasmatic
   L-alanyl-L-threonine [periplasm] + ATP [cytosol] + H2O [cytosol] => ADP [cytosol] + L-alanyl-L-threonine [cytosol] + H+ [cytosol] + phosphate [cytosol]

26. L-alanine diffusion extracellular to periplasm
   L-alanine [extracellular space] <=> L-alanine [periplasm]

27. L-Alanine Reversible Transport via Proton Symport, periplasmatic
   L-alanine [periplasm] + H+ [periplasm] <=> L-alanine [cytosol] + H+ [cytosol]

28. 7-Amino Nitrozepam diffusion extracellular to periplasm
   7-Amino Nitrozepam [extracellular space] <=> 7-Amino Nitrozepam [periplasm]

29. 7-Amino Nitrozepam transport, reversible, hypothetical reaction, periplasmatic
   7-Amino Nitrozepam [periplasm] <=> 7-Amino Nitrozepam [cytosol]

30. L-asparagine diffusion extracellular to periplasm
   L-asparagine [extracellular space] <=> L-asparagine [periplasm]

31. L-asparagine reversible transport via proton symport, periplasmatic
   L-asparagine [periplasm] + H+ [periplasm] <=> L-asparagine [cytosol] + H+ [cytosol]

32. arsenite diffusion extracellular to periplasm
   arsenite [extracellular space] <=> arsenite [periplasm]

33. arsenite transport via diffusion, periplasmatic
   arsenite [periplasm] <=> arsenite [cytosol]

34. arsenate diffusion extracellular to periplasm
   arsenate [extracellular space] <=> arsenate [periplasm]

35. Arsenate transport via permease, periplasmatic
   arsenate [periplasm] <=> arsenate [cytosol]

36. L-aspartate diffusion extracellular to periplasm
   L-aspartate [extracellular space] <=> L-aspartate [periplasm]

37. L-aspartate reversible transport via proton symport, periplasmatic
   L-aspartate [periplasm] + H+ [periplasm] <=> L-aspartate [cytosol] + H+ [cytosol]

38. Biotin diffusion extracellular to periplasm
   Biotin [extracellular space] <=> Biotin [periplasm]

39. Benzamide transport via proton symport, periplasm
   Benzamide [periplasm] + H+ [periplasm] <=> Benzamide [cytosol] + H+ [cytosol]

40. beta-glucuronidase reaction product export Benzoate, periplasmatic
   benzoate [cytosol] => benzoate [periplasm]

41. benzoate diffusion extracellular to periplasm
   benzoate [extracellular space] <=> benzoate [periplasm]

42. chenodeoxycholate diffusion extracellular to periplasm
   chenodeoxycholate [extracellular space] <=> chenodeoxycholate [periplasm]

43. calcium(2+) diffusion extracellular to periplasm, EC 3.6.3.8
   calcium(2+) [extracellular space] <=> calcium(2+) [periplasm]

44. Calcium transport via proton antiport, irreversible, periplasmatic
   calcium(2+) [periplasm] + H+ [cytosol] => calcium(2+) [cytosol] + H+ [periplasm]

45. cadmium transport out via ABC system, periplasmatic
   ATP [cytosol] + Cadmium [cytosol] + H2O [cytosol] => ADP [cytosol] + Cadmium [periplasm] + H+ [cytosol] + phosphate [cytosol]

46. cadmium transport out via antiport, reversible, periplasmatic
   Cadmium [cytosol] + H+ [periplasm] + potassium [periplasm] <=> Cadmium [periplasm] + H+ [cytosol] + potassium [cytosol]

47. Cadmium diffusion extracellular to periplasm
   Cadmium [extracellular space] <=> Cadmium [periplasm]

48. potassium transport via uniport reversible (facilitated diffusion), periplasmatic
   potassium [periplasm] <=> potassium [cytosol]

49. potassium proton antiporter irreversible, periplasmatic
   H+ [periplasm] + potassium [cytosol] => H+ [cytosol] + potassium [periplasm]

50. potassium diffusion extracellular to periplasm
   potassium [extracellular space] <=> potassium [periplasm]

51. ZN2t4, periplasmatic
   H+ [periplasm] + potassium [periplasm] + Zinc [cytosol] <=> H+ [cytosol] + potassium [cytosol] + Zinc [periplasm]

52. Zinc diffusion extracellular to periplasm
   Zinc [extracellular space] <=> Zinc [periplasm]

53. zinc transport via ABC system, periplasmatic, EC 3.6.3.5
   ATP [cytosol] + H2O [cytosol] + Zinc [periplasm] => ADP [cytosol] + H+ [cytosol] + phosphate [cytosol] + Zinc [cytosol]

54. L-cysteinylglycine diffusion extracellular to periplasm
   L-cysteinylglycine [extracellular space] <=> L-cysteinylglycine [periplasm]

55. L-cysteinylglycine transport via ABC system, periplasmatic
   ATP [cytosol] + L-cysteinylglycine [periplasm] + H2O [cytosol] => ADP [cytosol] + L-cysteinylglycine [cytosol] + H+ [cytosol] + phosphate [cytosol]

56. Chloramphenicol diffusion extracellular to periplasm
   Chloramphenicol [extracellular space] <=> Chloramphenicol [periplasm]

57. Chloramphenicol transport, reversible, hypothetical reaction, periplasmatic
   Chloramphenicol [periplasm] <=> Chloramphenicol [cytosol]

58. Cholate diffusion extracellular to periplasm
   Cholate [extracellular space] <=> Cholate [periplasm]

59. Chloride diffusion extracellular to periplasm
   Chloride [extracellular space] <=> Chloride [periplasm]

60. Major Facilitator(MFS) TCDB:2.A.1.14.6, periplasmatic
   Chloride [periplasm] <=> Chloride [cytosol]

61. carbon dioxide diffusion extracellular to periplasm
   CO2 [extracellular space] <=> CO2 [periplasm]

62. CO2 Transporter via Diffusion, periplasmatic
   CO2 [periplasm] <=> CO2 [cytosol]

63. Co2+ diffusion extracellular to periplasm
   Co2+ [extracellular space] <=> Co2+ [periplasm]

64. cobalt transport in/out via permease (no H+), periplasmatic
   Co2+ [cytosol] <=> Co2+ [periplasm]

65. Cu2+ diffusion extracellular to periplasm
   Cu2+ [extracellular space] <=> Cu2+ [periplasm]

66. Copper transport via ABC system, periplasmatic
   ATP [cytosol] + Cu2+ [periplasm] + H2O [cytosol] => ADP [cytosol] + Cu2+ [cytosol] + H+ [cytosol] + phosphate [cytosol]

67. Copper export via ATPase, periplasmatic
   ATP [cytosol] + Cu2+ [cytosol] + H2O [cytosol] => ADP [cytosol] + Cu2+ [periplasm] + H+ [cytosol] + phosphate [cytosol]

68. L-cysteine diffusion extracellular to periplasm
   L-cysteine [extracellular space] <=> L-cysteine [periplasm]

69. Clonazepam diffusion extracellular to periplasm
   Clonazepam [extracellular space] <=> Clonazepam [periplasm]

70. Clonazepam transport, reversible, hypothetical reaction, periplasmatic
   Clonazepam [periplasm] <=> Clonazepam [cytosol]

71. deoxycholic acid diffusion extracellular to periplasm
   deoxycholic acid [extracellular space] <=> deoxycholic acid [periplasm]

72. laurate diffusion extracellular to periplasm
   laurate [extracellular space] <=> laurate [periplasm]

73. Fatty acid (dodecanoate) transport via facilitated irreversible diffusion, periplasmatic
   laurate [periplasm] <=> laurate [cytosol]

74. glycochenodeoxycholate diffusion extracellular to periplasm
   glycochenodeoxycholate [extracellular space] <=> glycochenodeoxycholate [periplasm]

75. Dimethyl sulfoxide diffusion extracellular to periplasm
   Dimethyl sulfoxide [extracellular space] <=> Dimethyl sulfoxide [periplasm]

76. Dimethyl sulfide diffusion extracellular to periplasm
   Dimethyl sulfide [extracellular space] <=> Dimethyl sulfide [periplasm]

77. Fe2+ diffusion extracellular to periplasm
   Fe2+ [extracellular space] <=> Fe2+ [periplasm]

78. iron (II) transport via ABC system, periplasmatic
   ATP [cytosol] + Fe2+ [periplasm] + H2O [cytosol] => ADP [cytosol] + Fe2+ [cytosol] + H+ [cytosol] + phosphate [cytosol]

79. Fe3+ diffusion extracellular to periplasm
   Fe3+ [extracellular space] <=> Fe3+ [periplasm]

80. iron (III) transport via ABC system, periplasmatic, EC 3.6.3.30
   ATP [cytosol] + Fe3+ [periplasm] + H2O [cytosol] => ADP [cytosol] + Fe3+ [cytosol] + H+ [cytosol] + phosphate [cytosol]

81. Ferrichrome diffusion extracellular to periplasm
   Ferrichrome [extracellular space] <=> Ferrichrome [periplasm]

82. Ferrichrome transport via ABC module, periplasmatic, EC 3.6.3.34
   ATP [cytosol] + Ferrichrome [periplasm] + H2O [cytosol] => ADP [cytosol] + Ferrichrome [cytosol] + H+ [cytosol] + phosphate [cytosol]

83. L-fucose diffusion extracellular to periplasm
   L-fucose [extracellular space] <=> L-fucose [periplasm]

84. L-fucose transport via proton symport (2 per proton), periplasmatic
   2 L-fucose [periplasm] + H+ [periplasm] <=> 2 L-fucose [cytosol] + H+ [cytosol]

85. Fumarate diffusion extracellular to periplasm
   Fumarate [extracellular space] <=> Fumarate [periplasm]

86. fumarate reversible transport via symport, periplasmatic
   Fumarate [periplasm] + H+ [periplasm] <=> Fumarate [cytosol] + H+ [cytosol]

87. D-Galactose diffusion extracellular to periplasm
   D-Galactose [extracellular space] <=> D-Galactose [periplasm]

88. D-Galactose Transport via Proton Symport, periplasmatic
   D-Galactose [periplasm] + 2 H+ [periplasm] <=> D-Galactose [cytosol] + 2 H+ [cytosol]

89. glycolaldehyde diffusion extracellular to periplasm
   glycolaldehyde [extracellular space] <=> glycolaldehyde [periplasm]

90. Glycoaldehydye reversible transport, periplasmatic
   glycolaldehyde [periplasm] <=> glycolaldehyde [cytosol]

91. Glycocholate diffusion extracellular to periplasm
   glycocholate [extracellular space] <=> glycocholate [periplasm]

92. D-glucose diffusion extracellular to periplasm
   D-glucose [extracellular space] <=> D-glucose [periplasm]

93. D-glucose transport in via proton symport, periplasmatic
   D-glucose [periplasm] + H+ [periplasm] => D-glucose [cytosol] + H+ [cytosol]

94. L-glutamine diffusion extracellular to periplasm
   L-glutamine [extracellular space] <=> L-glutamine [periplasm]

95. L-glutamine reversible transport via proton symport, periplasmatic
   L-glutamine [periplasm] + H+ [periplasm] <=> L-glutamine [cytosol] + H+ [cytosol]

96. L-glutamate diffusion extracellular to periplasm
   L-glutamate [extracellular space] <=> L-glutamate [periplasm]

97. L-glutamate transport via proton symport, reversible, periplasmatic
   L-glutamate [periplasm] + H+ [periplasm] <=> L-glutamate [cytosol] + H+ [cytosol]

98. Major Facilitator (Mfs) Tcdb:2.A.18.6.3, periplasmatic
   L-glutamate [periplasm] + Sodium [periplasm] => L-glutamate [cytosol] + Sodium [cytosol]

99. Glycyl-L-asparagine diffusion extracellular to periplasm
   Glycyl-L-asparagine [extracellular space] <=> Glycyl-L-asparagine [periplasm]

100. Glycyl-L-asparagine transport via ABC system, periplasmatic
   ATP [cytosol] + Glycyl-L-asparagine [periplasm] + H2O [cytosol] => ADP [cytosol] + Glycyl-L-asparagine [cytosol] + H+ [cytosol] + phosphate [cytosol]

101. Glycyl-L-aspartate diffusion extracellular to periplasm
   Glycyl-L-aspartate [extracellular space] <=> Glycyl-L-aspartate [periplasm]

102. Glycyl-L-aspartate transport via ABC system, periplasmatic
   ATP [cytosol] + Glycyl-L-aspartate [periplasm] + H2O [cytosol] => ADP [cytosol] + Glycyl-L-aspartate [cytosol] + H+ [cytosol] + phosphate [cytosol]

103. Gly-Cys diffusion extracellular to periplasm
   Gly-Cys [extracellular space] <=> Gly-Cys [periplasm]

104. Gly-Cys ABC transporter, periplasmatic
   ATP [cytosol] + Gly-Cys [periplasm] + H2O [cytosol] => ADP [cytosol] + Gly-Cys [cytosol] + H+ [cytosol] + phosphate [cytosol]

105. Glycyl-L-glutamine diffusion extracellular to periplasm
   Glycyl-L-glutamine [extracellular space] <=> Glycyl-L-glutamine [periplasm]

106. Glycyl-L-glutamine transport via ABC system, periplasmatic
   ATP [cytosol] + Glycyl-L-glutamine [periplasm] + H2O [cytosol] => ADP [cytosol] + Glycyl-L-glutamine [cytosol] + H+ [cytosol] + phosphate [cytosol]

107. Glycyl-L-glutamate diffusion extracellular to periplasm
   Glycyl-L-glutamate [extracellular space] <=> Glycyl-L-glutamate [periplasm]

108. Glycyl-L-glutamate transport via ABC system, periplasmatic
   ATP [cytosol] + Glycyl-L-glutamate [periplasm] + H2O [cytosol] => ADP [cytosol] + Glycyl-L-glutamate [cytosol] + H+ [cytosol] + phosphate [cytosol]

109. Glycylleucine diffusion extracellular to periplasm
   Glycylleucine [extracellular space] <=> Glycylleucine [periplasm]

110. Transport of Glycylleucine by the Apical Pept1 Amino Acid Transporters, periplasmatic
   Glycylleucine [periplasm] + H+ [periplasm] => Glycylleucine [cytosol] + H+ [cytosol]

111. Glycyl-L-methionine diffusion extracellular to periplasm
   Glycyl-L-methionine [extracellular space] <=> Glycyl-L-methionine [periplasm]

112. Glycyl-L-methionine transport via ABC system, periplasmatic
   ATP [cytosol] + Glycyl-L-methionine [periplasm] + H2O [cytosol] => ADP [cytosol] + Glycyl-L-methionine [cytosol] + H+ [cytosol] + phosphate [cytosol]

113. Glycylphenylalanine diffusion extracellular to periplasm
   Glycylphenylalanine [extracellular space] <=> Glycylphenylalanine [periplasm]

114. Glycyl-L-phenylalanine transport via ABC system, periplasmatic
   ATP [cytosol] + Glycylphenylalanine [periplasm] + H2O [cytosol] => ADP [cytosol] + Glycylphenylalanine [cytosol] + H+ [cytosol] + phosphate [cytosol]

115. Glycylproline diffusion extracellular to periplasm
   Glycylproline [extracellular space] <=> Glycylproline [periplasm]

116. Glycyl-L-proline transport via ABC system, periplasmatic
   ATP [cytosol] + Glycylproline [periplasm] + H2O [cytosol] => ADP [cytosol] + Glycylproline [cytosol] + H+ [cytosol] + phosphate [cytosol]

117. Glycyl-L-tyrosine diffusion extracellular to periplasm
   Glycyl-L-tyrosine [extracellular space] <=> Glycyl-L-tyrosine [periplasm]

118. Glycyl-L-tyrosine transport via ABC system, periplasmatic
   ATP [cytosol] + Glycyl-L-tyrosine [periplasm] + H2O [cytosol] => ADP [cytosol] + Glycyl-L-tyrosine [cytosol] + H+ [cytosol] + phosphate [cytosol]

119. Glycine diffusion extracellular to periplasm
   Glycine [extracellular space] <=> Glycine [periplasm]

120. Water diffusion extracellular to periplasm
   H2O [extracellular space] <=> H2O [periplasm]

121. H2O Transport via Diffusion, periplasmatic
   H2O [periplasm] <=> H2O [cytosol]

122. Hydrogen sulfide diffusion extracellular to periplasm
   Hydrogen sulfide [extracellular space] <=> Hydrogen sulfide [periplasm]

123. Mercury (Hg+2) ABC transporter, periplasmatic
   ATP [cytosol] + H2O [cytosol] + Hg2+ [cytosol] => ADP [cytosol] + H+ [cytosol] + Hg2+ [periplasm] + phosphate [cytosol]

124. Hg2+ diffusion extracellular to periplasm
   Hg2+ [extracellular space] <=> Hg2+ [periplasm]

125. proton diffusion extracellular to periplasm
   H+ [extracellular space] <=> H+ [periplasm]

126. L-isoleucine diffusion extracellular to periplasm
   L-isoleucine [extracellular space] <=> L-isoleucine [periplasm]

127. L-isoleucine transport via ABC system, periplasmatic
   ATP [cytosol] + H2O [cytosol] + L-isoleucine [periplasm] => ADP [cytosol] + H+ [cytosol] + L-isoleucine [cytosol] + phosphate [cytosol]

128. D-lactate diffusion extracellular to periplasm
   D-lactate [extracellular space] <=> D-lactate [periplasm]

129. D-Lactate Transport via Proton Symport, periplasmatic
   H+ [periplasm] + D-lactate [periplasm] <=> H+ [cytosol] + D-lactate [cytosol]

130. L-lactate diffusion extracellular to periplasm
   L-lactate [extracellular space] <=> L-lactate [periplasm]

131. L-Lactate Reversible Transport via Proton Symport, periplasmatic
   H+ [periplasm] + L-lactate [periplasm] <=> H+ [cytosol] + L-lactate [cytosol]

132. L-leucine diffusion extracellular to periplasm
   L-leucine [extracellular space] <=> L-leucine [periplasm]

133. L-leucine transport via ABC system, periplasmatic
   ATP [cytosol] + H2O [cytosol] + L-leucine [periplasm] => ADP [cytosol] + H+ [cytosol] + L-leucine [cytosol] + phosphate [cytosol]

134. L-leucine reversible transport via proton symport, periplasmatic
   H+ [periplasm] + L-leucine [periplasm] <=> H+ [cytosol] + L-leucine [cytosol]

135. Glycodeoxycholic Acid diffusion extracellular to periplasm
   Glycodeoxycholic Acid [extracellular space] <=> Glycodeoxycholic Acid [periplasm]

136. (S)-malate(2-) diffusion extracellular to periplasm
   L-malate [extracellular space] <=> L-malate [periplasm]

137. na1[c]/malate symporter, periplasmatic
   L-malate [periplasm] + Sodium [periplasm] <=> L-malate [cytosol] + Sodium [cytosol]

138. L-malate reversible transport via proton symport, periplasmatic
   H+ [periplasm] + L-malate [periplasm] <=> H+ [cytosol] + L-malate [cytosol]

139. methanol diffusion extracellular to periplasm
   methanol [extracellular space] <=> methanol [periplasm]

140. Methanol Diffusion, periplasmatic
   methanol [periplasm] <=> methanol [cytosol]

141. L-methionyl-L-alanine diffusion extracellular to periplasm
   L-methionyl-L-alanine [extracellular space] <=> L-methionyl-L-alanine [periplasm]

142. L-methionyl-L-alanine transport via ABC system, periplasmatic
   ATP [cytosol] + H2O [cytosol] + L-methionyl-L-alanine [periplasm] => ADP [cytosol] + H+ [cytosol] + L-methionyl-L-alanine [cytosol] + phosphate [cytosol]

143. L-methionine-R-sulfoxide diffusion extracellular to periplasm
   L-methionine-R-sulfoxide [extracellular space] <=> L-methionine-R-sulfoxide [periplasm]

144. L-methionine R-oxide transport via ABC system, periplasmatic
   ATP [cytosol] + H2O [cytosol] + L-methionine-R-sulfoxide [periplasm] => ADP [cytosol] + H+ [cytosol] + L-methionine-R-sulfoxide [cytosol] + phosphate [cytosol]

145. L-Methionine Sulfoxide diffusion extracellular to periplasm
   L-Methionine Sulfoxide [extracellular space] <=> L-Methionine Sulfoxide [periplasm]

146. L-methionine S-oxide transport via ABC system, periplasmatic
   ATP [cytosol] + H2O [cytosol] + L-Methionine Sulfoxide [periplasm] => ADP [cytosol] + H+ [cytosol] + L-Methionine Sulfoxide [cytosol] + phosphate [cytosol]

147. D-Methionine diffusion extracellular to periplasm
   D-Methionine [extracellular space] <=> D-Methionine [periplasm]

148. D-methionine transport via ABC system, periplasmatic
   ATP [cytosol] + H2O [cytosol] + D-Methionine [periplasm] => ADP [cytosol] + H+ [cytosol] + D-Methionine [cytosol] + phosphate [cytosol]

149. L-methionine diffusion extracellular to periplasm
   L-methionine [extracellular space] <=> L-methionine [periplasm]

150. L-methionine transport via ABC system, periplasmatic
   ATP [cytosol] + H2O [cytosol] + L-methionine [periplasm] => ADP [cytosol] + H+ [cytosol] + L-methionine [cytosol] + phosphate [cytosol]

151. magnesium diffusion extracellular to periplasm
   magnesium [extracellular space] <=> magnesium [periplasm]

152. magnesium transport via ABC system, periplasmatic
   ATP [cytosol] + H2O [cytosol] + magnesium [periplasm] => ADP [cytosol] + H+ [cytosol] + magnesium [cytosol] + phosphate [cytosol]

153. magnesium transport in/out via permease (no H+), periplasmatic
   magnesium [cytosol] <=> magnesium [periplasm]

154. Menaquinone Secretion/ Uptake (Menaquinone 8), periplasmatic
   Menaquinone 8 [cytosol] <=> Menaquinone 8 [periplasm]

155. Menaquinone 8 diffusion extracellular to periplasm
   Menaquinone 8 [extracellular space] <=> Menaquinone 8 [periplasm]

156. Mn2+ diffusion extracellular to periplasm
   Mn2+ [extracellular space] <=> Mn2+ [periplasm]

157. manganese transport in via proton symport, periplasmatic
   H+ [periplasm] + Mn2+ [periplasm] => H+ [cytosol] + Mn2+ [cytosol]

158. Sodium diffusion extracellular to periplasm
   Sodium [extracellular space] <=> Sodium [periplasm]

159. Nicotinic acid transport by proton symport reversible, periplasmatic
   H+ [cytosol] + Nicotinate [cytosol] <=> H+ [periplasm] + Nicotinate [periplasm]

160. Nicotinate diffusion extracellular to periplasm
   Nicotinate [extracellular space] <=> Nicotinate [periplasm]

161. sodium transport out via proton antiport, periplasmatic
   H+ [periplasm] + Sodium [cytosol] => H+ [cytosol] + Sodium [periplasm]

162. Nicotinamide transport by proton symport reversible, periplasmatic
   H+ [cytosol] + Nicotinamide [cytosol] <=> H+ [periplasm] + Nicotinamide [periplasm]

163. Nicotinamide diffusion extracellular to periplasm
   Nicotinamide [extracellular space] <=> Nicotinamide [periplasm]

164. Nitrosochloramphenicol diffusion extracellular to periplasm
   Nitrosochloramphenicol [extracellular space] <=> Nitrosochloramphenicol [periplasm]

165. Nitrosochloramphenicol transport, reversible, hypothetical reaction, periplasmatic
   Nitrosochloramphenicol [periplasm] <=> Nitrosochloramphenicol [cytosol]

166. Transport of Ammonium ion, periplasmatic
   Ammonium [periplasm] <=> Ammonium [cytosol]

167. Ammonium diffusion extracellular to periplasm
   Ammonium [extracellular space] <=> Ammonium [periplasm]

168. NMN diffusion extracellular to periplasm
   NMN [extracellular space] <=> NMN [periplasm]

169. Nitrite diffusion extracellular to periplasm
   Nitrite [extracellular space] <=> Nitrite [periplasm]

170. Nitrate diffusion extracellular to periplasm
   Nitrate [extracellular space] <=> Nitrate [periplasm]

171. Nitrazepam, Benzalin, Neozepam diffusion extracellular to periplasm
   Nitrazepam, Benzalin, Neozepam [extracellular space] <=> Nitrazepam, Benzalin, Neozepam [periplasm]

172. Nitrazepam transport, reversible, hypothetical reaction, periplasmatic
   Nitrazepam, Benzalin, Neozepam [periplasm] <=> Nitrazepam, Benzalin, Neozepam [cytosol]

173. O2 transport in via diffusion, periplasmatic
   O2 [periplasm] => O2 [cytosol]

174. O2 diffusion extracellular to periplasm
   O2 [extracellular space] <=> O2 [periplasm]

175. Oxalate secretion by diffusion, periplasmatic
   oxalate(2-) [cytosol] => oxalate(2-) [periplasm]

176. oxalate(2-) diffusion extracellular to periplasm
   oxalate(2-) [extracellular space] <=> oxalate(2-) [periplasm]

177. Lead diffusion extracellular to periplasm
   Lead [extracellular space] <=> Lead [periplasm]

178. Lead (Pb+2) ABC transporter, periplasmatic
   ATP [cytosol] + H2O [cytosol] + Lead [cytosol] => ADP [cytosol] + H+ [cytosol] + Lead [periplasm] + phosphate [cytosol]

179. p-Cresol diffusion extracellular to periplasm
   p-Cresol [extracellular space] <=> p-Cresol [periplasm]

180. p-cresol transport via proton symport, periplasmatic
   H+ [periplasm] + p-Cresol [periplasm] <=> H+ [cytosol] + p-Cresol [cytosol]

181. Protoheme diffusion extracellular to periplasm
   Protoheme [extracellular space] <=> Protoheme [periplasm]

182. Heme transport via ABC system, periplasmatic
   ATP [cytosol] + H2O [cytosol] + Protoheme [periplasm] => ADP [cytosol] + H+ [cytosol] + Protoheme [cytosol] + phosphate [cytosol]

183. Pimelate diffusion extracellular to periplasm
   Pimelate [extracellular space] <=> Pimelate [periplasm]

184. pimelate transport via diffusion, reversible, periplasmatic
   Pimelate [periplasm] <=> Pimelate [cytosol]

185. phosphate transport via ABC system, periplasmatic
   ATP [cytosol] + H2O [cytosol] + phosphate [periplasm] => ADP [cytosol] + H+ [cytosol] + 2 phosphate [cytosol]

186. PIt6b irreversible, periplasmatic
   H+ [periplasm] + phosphate [periplasm] => H+ [cytosol] + phosphate [cytosol]

187. PIt7ir, periplasmatic
   3 Sodium [periplasm] + phosphate [periplasm] => 3 Sodium [cytosol] + phosphate [cytosol]

188. hydrogenphosphate diffusion extracellular to periplasm
   phosphate [extracellular space] <=> phosphate [periplasm]

189. (R)-Pantothenate diffusion extracellular to periplasm
   (R)-Pantothenate [extracellular space] <=> (R)-Pantothenate [periplasm]

190. Pantothenate sodium symporter, periplasmatic
   Sodium [periplasm] + (R)-Pantothenate [periplasm] => Sodium [cytosol] + (R)-Pantothenate [cytosol]

191. Propionate transport via proton symport reversible, periplasmatic
   H+ [cytosol] + Propionate [cytosol] <=> H+ [periplasm] + Propionate [periplasm]

192. propionate diffusion extracellular to periplasm
   Propionate [extracellular space] <=> Propionate [periplasm]

193. Diphosphate export via proton symport, periplasmatic
   H+ [cytosol] + Diphosphate [cytosol] => H+ [periplasm] + Diphosphate [periplasm]

194. Diphosphate diffusion extracellular to periplasm
   Diphosphate [extracellular space] <=> Diphosphate [periplasm]

195. L-proline diffusion extracellular to periplasm
   L-proline [extracellular space] <=> L-proline [periplasm]

196. Transport of Proline via Pat4, periplasmatic
   L-proline [periplasm] <=> L-proline [cytosol]

197. L proline transport in via proton symport, periplasmatic
   H+ [periplasm] + L-proline [periplasm] => H+ [cytosol] + L-proline [cytosol]

198. Na+/Proline-L Symporter, periplasmatic
   Sodium [periplasm] + L-proline [periplasm] => Sodium [cytosol] + L-proline [cytosol]

199. pyruvate diffusion extracellular to periplasm
   Pyruvate [extracellular space] <=> Pyruvate [periplasm]

200. Transport of Pyruvate Reversible via Proton Symport, periplasmatic
   H+ [periplasm] + Pyruvate [periplasm] <=> H+ [cytosol] + Pyruvate [cytosol]

201. Riboflavin diffusion extracellular to periplasm
   Riboflavin [extracellular space] <=> Riboflavin [periplasm]

202. riboflavin transport in via proton symport reversible, periplasmatic
   H+ [periplasm] + Riboflavin [periplasm] <=> H+ [cytosol] + Riboflavin [cytosol]

203. L-serine diffusion extracellular to periplasm
   L-serine [extracellular space] <=> L-serine [periplasm]

204. Major Facilitator (Mfs) Tcdb:2.A.18.8.1, periplasmatic
   H+ [periplasm] + L-serine [periplasm] => H+ [cytosol] + L-serine [cytosol]

205. Major Facilitator (Mfs) Tcdb:2.A.1.44.1, periplasmatic
   L-serine [periplasm] <=> L-serine [cytosol]

206. sulfate diffusion extracellular to periplasm
   sulfate [extracellular space] <=> sulfate [periplasm]

207. sulfate transport in via proton symport, periplasmatic
   H+ [periplasm] + sulfate [periplasm] <=> H+ [cytosol] + sulfate [cytosol]

208. Spermidine diffusion extracellular to periplasm
   Spermidine [extracellular space] <=> Spermidine [periplasm]

209. spermidine transport via ABC system, periplasmatic, EC 3.6.3.31
   ATP [cytosol] + H2O [cytosol] + Spermidine [periplasm] => ADP [cytosol] + H+ [cytosol] + phosphate [cytosol] + Spermidine [cytosol]

210. Succinate diffusion extracellular to periplasm
   Succinate [extracellular space] <=> Succinate [periplasm]

211. succinate transport via proton symport, periplasmatic
   H+ [periplasm] + Succinate [periplasm] <=> H+ [cytosol] + Succinate [cytosol]

212. Taurine diffusion extracellular to periplasm
   Taurine [extracellular space] <=> Taurine [periplasm]

213. Taurocholate diffusion extracellular to periplasm
   taurocholate [extracellular space] <=> taurocholate [periplasm]

214. taurochenodeoxycholate diffusion extracellular to periplasm
   taurochenodeoxycholate [extracellular space] <=> taurochenodeoxycholate [periplasm]

215. Taurodeoxycholic acid diffusion extracellular to periplasm
   Taurodeoxycholic acid [extracellular space] <=> Taurodeoxycholic acid [periplasm]

216. Thiamin monophosphate diffusion extracellular to periplasm
   Thiamin monophosphate [extracellular space] <=> Thiamin monophosphate [periplasm]

217. Thiamin monophosphate transport in via proton symport, irreversible, periplasmatic
   H+ [periplasm] + Thiamin monophosphate [periplasm] <=> H+ [cytosol] + Thiamin monophosphate [cytosol]

218. Thiamin diffusion extracellular to periplasm
   Thiamin [extracellular space] <=> Thiamin [periplasm]

219. thiamine transport via ABC system, periplasmatic
   ATP [cytosol] + H2O [cytosol] + Thiamin [periplasm] => ADP [cytosol] + H+ [cytosol] + phosphate [cytosol] + Thiamin [cytosol]

220. Trimethylamine N-oxide diffusion extracellular to periplasm
   Trimethylamine N-oxide [extracellular space] <=> Trimethylamine N-oxide [periplasm]

221. trimethylamine diffusion extracellular to periplasm
   trimethylamine [extracellular space] <=> trimethylamine [periplasm]

222. tetradecanoate (n-C14:0) diffusion extracellular to periplasm
   tetradecanoate (n-C14:0) [extracellular space] <=> tetradecanoate (n-C14:0) [periplasm]

223. Tetradecanoate transport via proton symport, periplasmatic
   H+ [periplasm] + tetradecanoate (n-C14:0) [periplasm] => H+ [cytosol] + tetradecanoate (n-C14:0) [cytosol]

224. L-valine diffusion extracellular to periplasm
   L-valine [extracellular space] <=> L-valine [periplasm]

225. L-valine transport via ABC system, periplasmatic
   ATP [cytosol] + H2O [cytosol] + L-valine [periplasm] => ADP [cytosol] + H+ [cytosol] + phosphate [cytosol] + L-valine [cytosol]